One subsystem of GCF_009876385.1 (pascalaldo/bigg_models_data), a genome-scale metabolic model of an organism or community that the file does not name: 8 reactions and 12 genes.
The model file names no subsystems; reactions are grouped by the subsystem or pathway that their identifiers have in BiGG, VMH, KEGG or MetaCyc, so a group may be only a fragment of its pathway.

1. A6PAG
   ATP + D-Galactose → ADP + D-Galactose 6-phosphate + H+  (cytosol)
   Genes: CLOINNGCF_009876385_19345

2. A6PAG2
   ATP + Beta D-Galactose → ADP + D-Galactose 6-phosphate + H+  (cytosol)
   Genes: CLOINNGCF_009876385_19345

3. ABFPT2
   ATP + Beta-D-fructose → ADP + D-Fructose 6-phosphate + H+  (cytosol)

4. CD6P
   CTP + D-Fructose 6-phosphate → CDP + D-Fructose 1,6-bisphosphate + H+  (cytosol)
   Genes: CLOINNGCF_009876385_08795

5. ID6P
   D-Fructose 6-phosphate + ITP → D-Fructose 1,6-bisphosphate + H+ + IDP  (cytosol)
   Genes: CLOINNGCF_009876385_08795

6. UTP:D-fructose-6-phosphate 1-phosphotransferase EC:2.7.1.11
   D-Fructose 6-phosphate + UTP → D-Fructose 1,6-bisphosphate + H+ + UDP  (cytosol)
   Genes: CLOINNGCF_009876385_08795

7. D Fructose 1 phosphate D glyceraldehyde 3 phosphate lyase, EC 4.1.2.13
   D-Fructose 1-phosphate ⇌ Dihydroxyacetone phosphate + D-Glyceraldehyde  (cytosol)
   Genes: CLOINNGCF_009876385_00360 or CLOINNGCF_009876385_01720 or CLOINNGCF_009876385_01880 or CLOINNGCF_009876385_06135 or CLOINNGCF_009876385_07975 or CLOINNGCF_009876385_15500 or CLOINNGCF_009876385_15665

8. D sorbitol dehydrogenase  D fructose producing, EC 1.1.1.14, 1.1.1.15
   NAD+ + D-Sorbitol → D-Fructose + H+ + NADH  (cytosol)
   Genes: CLOINNGCF_009876385_10810 or CLOINNGCF_009876385_13875 or CLOINNGCF_009876385_14110

Subsystem: Fructose and mannose metabolism